Roseibacterium-elongatum (paromita98/RECONSTRUCTION-OF-GENOME-SCALE-METABOLIC-MODEL): cis-genanyl-CoA degradation
Organism: Roseicyclus elongatus
5 reactions and 8 genes.

reaction | equation | compartment | EC | gene rule | PMID
3-hydroxy-3-(4-methylpent-3-en-1-yl)glutaryl-CoA acetate-lyase (7-methyl-3-oxooct-6-enoyl-CoA-forming) | 3-Hydroxy-3-(4-methylpent-3-en-1-yl)glutaryl-CoA ⇌ Acetate + 7-Methyl-3-oxo-6-octenoyl-CoA | cytosol | 4.1.3.4 | NZ_CP004372_1_179374_178559 or NZ_CP004372_1_2137952_2137080 | -
Acetate:CoA ligase (AMP-forming) | ATP + CoA + Acetate → PPi + H+ + AMP + Acetyl-CoA | cytosol | 6.2.1.1 | NZ_CP004372_1_2118668_2117061 or NZ_CP004372_1_3227041_3228984 or NZ_CP004372_1_3516932_3515064 or NZ_CP004372_1_549935_551833 | -
ATP:acetate adenylyltransferase | ATP + Acetate → PPi + Acetyl adenylate | cytosol | 6.2.1.1 | NZ_CP004372_1_2118668_2117061 or NZ_CP004372_1_3227041_3228984 or NZ_CP004372_1_3516932_3515064 or NZ_CP004372_1_549935_551833 | -
acetyl adenylate:CoA acetyltransferase | CoA + Acetyl adenylate → H+ + AMP + Acetyl-CoA | cytosol | 6.2.1.1 | NZ_CP004372_1_2118668_2117061 or NZ_CP004372_1_3227041_3228984 or NZ_CP004372_1_3516932_3515064 or NZ_CP004372_1_549935_551833 | -
geranoyl-CoA:carbon-dioxide ligase (ADP-forming) | ATP + H2CO3 + Geranoyl-CoA ⇌ Phosphate + H+ + ADP + Isohexenyl-glutaconyl-CoA | cytosol | 6.4.1.5 | NZ_CP004372_1_181978_180029 and NZ_CP004372_1_184036_182570 | -